Cysteine Metabolism in Methanosarcina barkeri str. Fusaro
Subsystem of Methanosarcina_barkeri_str._fusaro_SEED_model (dengxiao01/model_contorl), a genome-scale metabolic model of Methanosarcina barkeri str. Fusaro. It holds 3 reactions and 4 genes.
The model file names no subsystems; reactions are grouped by the subsystem or pathway that their identifiers have in BiGG, VMH, KEGG or MetaCyc, so a group may be only a fragment of its pathway.

- adenosine 3',5'-bisphosphate + H2O -> AMP + phosphate in the cytoplasm. mnxr190736c3 (EC 3.1.3.7, 3.1.3.97), no gene assigned.
- hydrogen sulfide + O-acetyl-L-serine -> acetate + L-cysteine in the cytoplasm. mnxr97007c3 (EC 2.5.1.47, 2.5.1.65), encoded by peg.2687.
- glycine + L-cysteine <-> L-cysteinylglycine + H2O in the cytoplasm. mnxr95828c3 (EC 3.4.11.1, 3.4.11.2, 3.4.11.23, 3.4.13.-, 3.4.13.18), encoded by peg.1322 or peg.2756 or peg.3534.

Genes: peg.1322, peg.2756, peg.3534, peg.2687